# Cardiolipin Biosynthesis CL(22:5(4Z,7Z,10Z,13Z,16Z)/18:0/22:5(7Z,10Z,13Z,16Z,19Z)/22:6(4Z,7Z,10Z,13Z,16Z,19Z)) (SMP0029886, PW030763)

Organism: Homo sapiens
Category: Metabolic

## Summary
Cardiolipin (CL) is an important component of the inner mitochondrial membrane where it constitutes about 20% of the total lipid composition. It is essential for the optimal function of numerous enzymes that are involved in mitochondrial energy metabolism. (Wikipedia) Cardiolipin biosynthesis occurs mainly in the mitochondria, but there also exists an alternative synthesis route for CDP-diacylglycerol that takes place in the endoplasmic reticulum. This second route may supplement this pathway. All membrane-localized enzymes are coloured dark green in the image. First, dihydroxyacetone phosphate (or glycerone phosphate) from glycolysis is used by the cytosolic enzyme glycerol-3-phosphate dehydrogenase [NAD(+)] to synthesize sn-glycerol 3-phosphate. Second, the mitochondrial outer membrane enzyme glycerol-3-phosphate acyltransferase esterifies an acyl-group to the sn-1 position of sn-glycerol 3-phosphate to form 1-acyl-sn-glycerol 3-phosphate (lysophosphatidic acid or LPA). Third, the enzyme 1-acyl-sn-glycerol-3-phosphate acyltransferase converts LPA into phosphatidic acid (PA or 1,2-diacyl-sn-glycerol 3-phosphate) by esterifying an acyl-group to the sn-2 position of the glycerol backbone. PA is then transferred to the inner mitochondrial membrane to continue cardiolipin synthesis. Fourth, magnesium-dependent phosphatidate cytidylyltransferase catalyzes the conversion of PA into CDP-diacylglycerol. Fifth, CDP-diacylglycerol--glycerol-3-phosphate 3-phosphatidyltransferase synthesizes phosphatidylglycerophosphate (PGP). Sixth, phosphatidylglycerophosphatase and protein-tyrosine phosphatase dephosphorylates PGP to form phosphatidylglycerol (PG). Last, cardiolipin synthase catalyzes the synthesis of cardiolipin by transferring a phosphatidyl group from a second CDP-diacylglycerol to PG. It requires a divalent metal cation cofactor.

## Reactions
1. NADH + Dihydroxyacetone phosphate + Hydrogen Ion => NAD + Glycerol 3-phosphate; enzyme: Glycerol-3-phosphate dehydrogenase [NAD(+)], cytoplasmic (GPD1)
2. Osbondoyl-CoA + Glycerol 3-phosphate => Coenzyme A + LPA(22:5(4Z,7Z,10Z,13Z,16Z)/0:0); enzyme: Glycerol-3-phosphate acyltransferase 1, mitochondrial (GPAM)
3. Stearoyl-CoA + LPA(22:5(4Z,7Z,10Z,13Z,16Z)/0:0) => Coenzyme A + PA(22:5(4Z,7Z,10Z,13Z,16Z)/18:0); enzyme: 1-acyl-sn-glycerol-3-phosphate acyltransferase epsilon (AGPAT5)
4. Cytidine triphosphate + PA(22:5(4Z,7Z,10Z,13Z,16Z)/18:0) => CDP-DG(22:5(4Z,7Z,10Z,13Z,16Z)/18:0) + Pyrophosphate; enzyme: Phosphatidate cytidylyltransferase 2 (CDS2); EC 2.7.7.41
5. CDP-DG(22:5(4Z,7Z,10Z,13Z,16Z)/18:0) + Glycerol 3-phosphate => Cytidine monophosphate + PGP(22:5(4Z,7Z,10Z,13Z,16Z)/18:0); enzyme: CDP-diacylglycerol--glycerol-3-phosphate 3-phosphatidyltransferase, mitochondrial (PGS1); EC 2.7.8.5
6. PGP(22:5(4Z,7Z,10Z,13Z,16Z)/18:0) + Water => PG(22:5(4Z,7Z,10Z,13Z,16Z)/18:0) + Phosphate; enzyme: Phosphatidylglycerophosphatase and protein-tyrosine phosphatase 1 (PTPMT1)
7. PG(22:5(4Z,7Z,10Z,13Z,16Z)/18:0) + CDP-DG(22:5(7Z,10Z,13Z,16Z,19Z)/22:6(4Z,7Z,10Z,13Z,16Z,19Z)) => Cytidine monophosphate + CL(22:5(4Z,7Z,10Z,13Z,16Z)/18:0/22:5(7Z,10Z,13Z,16Z,19Z)/22:6(4Z,7Z,10Z,13Z,16Z,19Z)); enzyme: Cardiolipin synthase (CRLS1)

## Linked pathways
Glycolysis via Dihydroxyacetone phosphate

## Proteins
Phosphatidate cytidylyltransferase 2 (CDS2, O95674); Cardiolipin synthase (CRLS1, Q9UJA2); CDP-diacylglycerol--glycerol-3-phosphate 3-phosphatidyltransferase, mitochondrial (PGS1, Q32NB8); Glycerol-3-phosphate acyltransferase 1, mitochondrial (GPAM, Q9HCL2); Glycerol-3-phosphate dehydrogenase [NAD(+)], cytoplasmic (GPD1, P21695); Phosphatidylglycerophosphatase and protein-tyrosine phosphatase 1 (PTPMT1, Q8WUK0); 1-acyl-sn-glycerol-3-phosphate acyltransferase epsilon (AGPAT5, Q9NUQ2)

## Metabolites
CDP-DG(22:5(4Z,7Z,10Z,13Z,16Z)/18:0); CDP-DG(22:5(7Z,10Z,13Z,16Z,19Z)/22:6(4Z,7Z,10Z,13Z,16Z,19Z)); CL(22:5(4Z,7Z,10Z,13Z,16Z)/18:0/22:5(7Z,10Z,13Z,16Z,19Z)/22:6(4Z,7Z,10Z,13Z,16Z,19Z)); Coenzyme A; Cytidine monophosphate; Cytidine triphosphate; Dihydroxyacetone phosphate; Glycerol 3-phosphate; Hydrogen Ion; LPA(22:5(4Z,7Z,10Z,13Z,16Z)/0:0); NAD; NADH; Osbondoyl-CoA; PA(22:5(4Z,7Z,10Z,13Z,16Z)/18:0); PG(22:5(4Z,7Z,10Z,13Z,16Z)/18:0); PGP(22:5(4Z,7Z,10Z,13Z,16Z)/18:0); Phosphate; Pyrophosphate; Stearoyl-CoA; Water

## References
PMID 16678169, PMID 21173190, PMID 22409430, PMID 18238778, PMID 16460752, PMID 24549054, PMID 7772607, PMID 14702039, PMID 17974005